Drug metabolism in Salmonella enterica subsp enterica serovar Agona str 27 O 98
Subsystem of AGORA2 Salmonella enterica subsp enterica serovar Agona str 27 O 98, a genome-scale metabolic model of Salmonella enterica subsp enterica serovar Agona str 27 O 98, version 2.01. It holds 11 reactions and 2 genes.

1. 5-aminosalicylic acid acetylation (AC5ASAc)
   5-Aminosalicylic Acid (Mesalamine) + Acetyl-CoA -> N-Acetyl-5-Aminosalicylic Acid + Coenzyme A  (cytosol)
   Genes: 1265645.3.1449_48.peg

2. Chloramphenicol Microbiota nitroreduction, periplasmatic (CAP_NRepp)
   Chloramphenicol [periplasm] + proton [cytosol] + Nicotinamide adenine dinucleotide phosphate - reduced [cytosol] <-> Water [cytosol] + Nicotinamide adenine dinucleotide phosphate [cytosol] + Nitrosochloramphenicol [periplasm]

3. Cytochrome Cbb3 oxidase (Ubiquinol), periplasmatic (CCOuqpp)
   4 proton [cytosol] + 0.5 O2 [cytosol] + Ubiquinol-8 [cytosol] -> Water [cytosol] + 4 proton [periplasm] + Ubiquinone-8 [cytosol]

4. Clonazepam Microbiota nitroreduction, periplasmatic (CZP_NRepp)
   Clonazepam [periplasm] + 3 proton [cytosol] + 3 Nicotinamide adenine dinucleotide phosphate - reduced [cytosol] <-> 7-Aminoclonazepam [periplasm] + 2 Water [cytosol] + 3 Nicotinamide adenine dinucleotide phosphate [cytosol]

5. Cytosine Deaminase (5-Fluorocytosine) (FCSND)
   5-Fluorocytosine + Water + proton -> 5-Fluorouracil + Ammonium  (cytosol)
   Genes: 1265645.3.1013.peg

6. H+/K+ Gastric/Non-Gastric P-ATPase And ABC ATPase, periplasmatic (HKtpp), EC 3.6.3.10, 3.6.3.12
   ATP [cytosol] + Water [cytosol] + potassium [periplasm] -> ADP [cytosol] + proton [periplasm] + potassium [cytosol] + hydrogenphosphate [cytosol]

7. 5-aminosalicylic acid acetylation (ISNZDAc)
   Acetyl-CoA + Isoniazid <-> N-Acetylisoniazid + Coenzyme A  (cytosol)
   Genes: 1265645.3.1449_48.peg

8. Nitrazepam Microbiota nitroreduction, periplasmatic (NZP_NRepp)
   3 proton [periplasm] + 3 Nicotinamide adenine dinucleotide phosphate - reduced [cytosol] + Nitrazepam, Benzalin, Neozepam [periplasm] <-> 7-Amino Nitrozepam [periplasm] + 2 Water [periplasm] + 3 Nicotinamide adenine dinucleotide phosphate [cytosol]

9. Selenate reductase (2-demethylmenaquinone), periplasmatic (SELRdmqpp)
   2-Demethylmenaquinol 8 [cytosol] + selenate [periplasm] -> 2-Demethylmenaquinone 8 [cytosol] + Water [periplasm] + selenite [periplasm]

10. Selenate reductase (Menaquinol), periplasmatic (SELRmqpp)
   Menaquinol 8 [cytosol] + selenate [periplasm] -> Water [periplasm] + Menaquinone 8 [cytosol] + selenite [periplasm]

11. NAD(P) transhydrogenase, periplasmatic (THD2pp), EC 1.6.1.1
   2 proton [periplasm] + Nicotinamide adenine dinucleotide - reduced [cytosol] + Nicotinamide adenine dinucleotide phosphate [cytosol] -> 2 proton [cytosol] + Nicotinamide adenine dinucleotide [cytosol] + Nicotinamide adenine dinucleotide phosphate - reduced [cytosol]

Genes: 1265645.3.1449_48.peg, 1265645.3.1013.peg